# Cardiolipin Biosynthesis CL(a-13:0/a-17:0/i-13:0/18:2(9Z,11Z))[rac] (SMP0366298)

Organism: Homo sapiens
Category: Metabolite Pathway / Metabolic

## Reactions among these elements
1. Dihydroxyacetone phosphate + NADH => Glycerol 3-phosphate + NAD; catalysed by Glycerol-3-phosphate dehydrogenase [NAD(+)], cytoplasmic (GPD1)
2. Anteisotridecanoyl-CoA + Glycerol 3-phosphate => Coenzyme A + LysoPA(a-13:0/0:0); catalysed by Glycerol-3-phosphate acyltransferase (GPAM)
3. LysoPA(a-13:0/0:0) + Anteisoheptadecanoyl-CoA => PA(a-13:0/a-17:0) + Coenzyme A; catalysed by 1-Acyl-sn-glycerol-3-phosphate acyltransferase epsilon (AGPAT5)
4. Cytidine triphosphate + PA(a-13:0/a-17:0) => Pyrophosphate + CDP-DG(a-13:0/a-17:0); catalysed by Phosphatidate cytidylyltransferase 2 (CDS2)
5. CDP-DG(a-13:0/a-17:0) + Glycerol 3-phosphate => PGP(a-13:0/a-17:0) + Cytidine monophosphate; catalysed by CDP-diacylglycerol--glycerol-3-phosphate 3-phosphatidyltransferase, mitochondrial (PGS1)

## Proteins
Glycerol-3-phosphate dehydrogenase [NAD(+)], cytoplasmic (GPD1, P21695); 1-Acyl-sn-glycerol-3-phosphate acyltransferase epsilon (AGPAT5, Q9NUQ2); Phosphatidate cytidylyltransferase 2 (CDS2, O95674); CDP-diacylglycerol--glycerol-3-phosphate 3-phosphatidyltransferase, mitochondrial (PGS1, Q32NB8); Phosphatidylglycerophosphatase and protein-tyrosine phosphatase 1 (PTPMT1, Q8WUK0); Cardiolipin synthase (CRLS1, Q9UJA2); Glycerol-3-phosphate acyltransferase

## Genes in the diagram
GPAM

## Metabolites
Anteisoheptadecanoyl-CoA; Anteisotridecanoyl-CoA; CDP-DG(a-13:0/a-17:0); CDP-DG(i-13:0/18:2(9Z,11Z)); Coenzyme A; Cytidine monophosphate; Cytidine triphosphate; Dihydroxyacetone phosphate; Glycerol 3-phosphate; Hydrogen Ion; LysoPA(a-13:0/0:0); NAD; NADH; PA(a-13:0/a-17:0); PG(16:0/16:0); PGP(a-13:0/a-17:0); Phosphate; Pyrophosphate; Water

## Summary
Cardiolipin (CL) is an important component of the inner mitochondrial membrane where it constitutes about 20% of the total lipid composition. It is essential for the optimal function of numerous enzymes that are involved in mitochondrial energy metabolism (Wikipedia). Cardiolipin biosynthesis occurs mainly in the mitochondria, but there also exists an alternative synthesis route for CDP-diacylglycerol that takes place in the endoplasmic reticulum. This second route may supplement this pathway. All membrane-localized enzymes are coloured dark green in the image. First, dihydroxyacetone phosphate (or glycerone phosphate) from glycolysis is used by the cytosolic enzyme glycerol-3-phosphate dehydrogenase [NAD(+)] to synthesize sn-glycerol 3-phosphate. Second, the mitochondrial outer membrane enzyme glycerol-3-phosphate acyltransferase esterifies an acyl-group to the sn-1 position of sn-glycerol 3-phosphate to form 1-acyl-sn-glycerol 3-phosphate (lysophosphatidic acid or LPA). Third, the enzyme 1-acyl-sn-glycerol-3-phosphate acyltransferase converts LPA into phosphatidic acid (PA or 1,2-diacyl-sn-glycerol 3-phosphate) by esterifying an acyl-group to the sn-2 position of the glycerol backbone. PA is then transferred to the inner mitochondrial membrane to continue cardiolipin synthesis. Fourth, magnesium-dependent phosphatidate cytidylyltransferase catalyzes the conversion of PA into CDP-diacylglycerol. Fifth, CDP-diacylglycerol--glycerol-3-phosphate 3-phosphatidyltransferase synthesizes phosphatidylglycerophosphate (PGP). Sixth, phosphatidylglycerophosphatase and protein-tyrosine phosphatase dephosphorylates PGP to form phosphatidylglycerol (PG). Last, cardiolipin synthase catalyzes the synthesis of cardiolipin by transferring a phosphatidyl group from a second CDP-diacylglycerol to PG. It requires a divalent metal cation cofactor.

## References
PMID 16678169, PMID 21173190, PMID 22409430, PMID 18238778, PMID 16460752, PMID 24549054, PMID 7772607, PMID 14702039, PMID 17974005